Carnobacterium_maltaromaticum_S47_bc42__testmultiplegenomes.RAST.fbamodel (TheMEMOLab/SalmonMicrobialGenomeAtlas_SMGA): Reactions with no subsystem (part 2 of 3)
Organism: Carnobacterium maltaromaticum
267 reactions and 305 genes.

94. Gly-Cys aminopeptidase, EC 3.4.11.2
   H2O + Gly-Cys ⇌ Glycine + L-Cysteine  (cytosol_0)
   Genes: (Carnobacterium_maltaromaticum_S47_bc42__testmultiplegenomes.RAST.CDS.2881 or Carnobacterium_maltaromaticum_S47_bc42__testmultiplegenomes.RAST.CDS.922) or Carnobacterium_maltaromaticum_S47_bc42__testmultiplegenomes.RAST.CDS.2486

95. methionyl aminopeptidase
   H2O + gly-glu-L ⇌ L-Glutamate + Glycine  (cytosol_0)
   Genes: (Carnobacterium_maltaromaticum_S47_bc42__testmultiplegenomes.RAST.CDS.922 or Carnobacterium_maltaromaticum_S47_bc42__testmultiplegenomes.RAST.CDS.2881) or Carnobacterium_maltaromaticum_S47_bc42__testmultiplegenomes.RAST.CDS.2486

96. 10-Formyltetrahydrofolate:L-glutamate ligase (ADP-forming), EC 6.3.2.12, 6.3.2.17
   ATP + L-Glutamate + 10-Formyltetrahydrofolate → ADP + Phosphate + H+ + 10-Formyl-THF-L-glutamate  (cytosol_0)
   Genes: Carnobacterium_maltaromaticum_S47_bc42__testmultiplegenomes.RAST.CDS.1496 and Carnobacterium_maltaromaticum_S47_bc42__testmultiplegenomes.RAST.CDS.1496

97. methionyl aminopeptidase
   H2O + ala-L-glu-L ⇌ L-Glutamate + L-Alanine  (cytosol_0)
   Genes: (Carnobacterium_maltaromaticum_S47_bc42__testmultiplegenomes.RAST.CDS.2881 or Carnobacterium_maltaromaticum_S47_bc42__testmultiplegenomes.RAST.CDS.922) or Carnobacterium_maltaromaticum_S47_bc42__testmultiplegenomes.RAST.CDS.2486

98. methionyl aminopeptidase
   H2O + ala-L-Thr-L ⇌ L-Alanine + L-Threonine  (cytosol_0)
   Genes: (Carnobacterium_maltaromaticum_S47_bc42__testmultiplegenomes.RAST.CDS.2881 or Carnobacterium_maltaromaticum_S47_bc42__testmultiplegenomes.RAST.CDS.922) or Carnobacterium_maltaromaticum_S47_bc42__testmultiplegenomes.RAST.CDS.2486

99. aminopeptidase, EC 3.4.13.18
   H2O + Ala-Gln ⇌ L-Alanine + L-Glutamine  (cytosol_0)
   Genes: (Carnobacterium_maltaromaticum_S47_bc42__testmultiplegenomes.RAST.CDS.2881 or Carnobacterium_maltaromaticum_S47_bc42__testmultiplegenomes.RAST.CDS.922) or Carnobacterium_maltaromaticum_S47_bc42__testmultiplegenomes.RAST.CDS.2486

100. aminopeptidase, EC 3.4.13.18
   H2O + ala-L-asp-L ⇌ L-Alanine + L-Aspartate  (cytosol_0)
   Genes: (Carnobacterium_maltaromaticum_S47_bc42__testmultiplegenomes.RAST.CDS.922 or Carnobacterium_maltaromaticum_S47_bc42__testmultiplegenomes.RAST.CDS.2881) or Carnobacterium_maltaromaticum_S47_bc42__testmultiplegenomes.RAST.CDS.2486

101. aminopeptidase, EC 3.4.13.18
   H2O + Ala-His ⇌ L-Alanine + L-Histidine  (cytosol_0)
   Genes: (Carnobacterium_maltaromaticum_S47_bc42__testmultiplegenomes.RAST.CDS.2881 or Carnobacterium_maltaromaticum_S47_bc42__testmultiplegenomes.RAST.CDS.922) or Carnobacterium_maltaromaticum_S47_bc42__testmultiplegenomes.RAST.CDS.2486

102. methionyl aminopeptidase
   H2O + H+ + met-L-ala-L ⇌ L-Alanine + L-Methionine  (cytosol_0)
   Genes: (Carnobacterium_maltaromaticum_S47_bc42__testmultiplegenomes.RAST.CDS.2881 or Carnobacterium_maltaromaticum_S47_bc42__testmultiplegenomes.RAST.CDS.922) or Carnobacterium_maltaromaticum_S47_bc42__testmultiplegenomes.RAST.CDS.2486

103. L methionine thioredoxin disulfide S oxidoreductase L methionine R S oxide forming, EC 1.8.4.14
   H2O + L-Methionine + trdox ⇌ trdrd + L-Methionine (R)-S-oxide  (cytosol_0)
   Genes: Carnobacterium_maltaromaticum_S47_bc42__testmultiplegenomes.RAST.CDS.1481 or Carnobacterium_maltaromaticum_S47_bc42__testmultiplegenomes.RAST.CDS.1480

104. O3 acetyl L serine thiosulfate 2 amino 2 carboxyethyltransferase reducing L cysteine forming, EC 2.5.1.47, 2.5.1.49
   H2S2O3 + O-Acetyl-L-serine + trdrd → Acetate + H+ + Sulfite + L-Cysteine + trdox  (cytosol_0)
   Genes: Carnobacterium_maltaromaticum_S47_bc42__testmultiplegenomes.RAST.CDS.568

105. peptide-methionine:thioredoxin-disulfide S-oxidoreductase, EC 1.8.4.12
   H2O + trdox + Peptide-L-methionine ⇌ trdrd + Peptide-L-methionine (R)-S-oxide  (cytosol_0)
   Genes: Carnobacterium_maltaromaticum_S47_bc42__testmultiplegenomes.RAST.CDS.2417

106. aminopeptidase, EC 3.4.13.18
   H2O + Gly-Met ⇌ Glycine + L-Methionine  (cytosol_0)
   Genes: (Carnobacterium_maltaromaticum_S47_bc42__testmultiplegenomes.RAST.CDS.2881 or Carnobacterium_maltaromaticum_S47_bc42__testmultiplegenomes.RAST.CDS.922) or Carnobacterium_maltaromaticum_S47_bc42__testmultiplegenomes.RAST.CDS.2486

107. Gly-Leu aminopeptidase, EC 3.4.11.2
   H2O + Gly-Leu ⇌ Glycine + L-Leucine  (cytosol_0)
   Genes: (Carnobacterium_maltaromaticum_S47_bc42__testmultiplegenomes.RAST.CDS.2881 or Carnobacterium_maltaromaticum_S47_bc42__testmultiplegenomes.RAST.CDS.922) or Carnobacterium_maltaromaticum_S47_bc42__testmultiplegenomes.RAST.CDS.2486

108. methionyl aminopeptidase
   H2O + gly-asn-L ⇌ Glycine + L-Asparagine  (cytosol_0)
   Genes: (Carnobacterium_maltaromaticum_S47_bc42__testmultiplegenomes.RAST.CDS.922 or Carnobacterium_maltaromaticum_S47_bc42__testmultiplegenomes.RAST.CDS.2881) or Carnobacterium_maltaromaticum_S47_bc42__testmultiplegenomes.RAST.CDS.2486

109. O-Succinylbenzoyl-CoA 1,4-dihydroxy-2-naphthoate-lyase, EC 4.1.3.36
   Succinylbenzoyl-CoA → CoA + 1-4-Dihydroxy-2-naphthoate  (cytosol_0)
   Genes: Carnobacterium_maltaromaticum_S47_bc42__testmultiplegenomes.RAST.CDS.3759

110. Methyltransferase, EC 2.1.1.-
   S-Adenosyl-L-methionine + Tetrahydropteroyltri-L-glutamate → S-Adenosyl-homocysteine + H+ + 5-Methyltetrahydropteroyltri-L-glutamate  (cytosol_0)
   Genes: Carnobacterium_maltaromaticum_S47_bc42__testmultiplegenomes.RAST.CDS.1269

111. diacylglycerol kinase (n-C14:1), EC 2.7.1.107
   ATP + 1,2-Diacyl-sn-glycerol ditetradec-7-enoyl → ADP + 1,2-ditetradec-7-enoyl-sn-glycerol 3-phosphate  (cytosol_0)
   Genes: Carnobacterium_maltaromaticum_S47_bc42__testmultiplegenomes.RAST.CDS.2044

112. CDP-diacylglycerol synthetase (n-C14:1), EC 2.7.7.41
   CTP + 1,2-ditetradec-7-enoyl-sn-glycerol 3-phosphate → PPi + H+ + CDP-1,2-ditetradec-7-enoylglycerol  (cytosol_0)
   Genes: Carnobacterium_maltaromaticum_S47_bc42__testmultiplegenomes.RAST.CDS.2220

113. anteisoheptadecanoyl-Diacylglycerol kinase, EC 2.7.1.107
   ATP + 1,2-Dianteisoheptadecanoyl-sn-glycerol ⇌ ADP + 1,2-dianteisoheptadecanoyl-sn-glycerol 3-phosphate  (cytosol_0)
   Genes: Carnobacterium_maltaromaticum_S47_bc42__testmultiplegenomes.RAST.CDS.2044

114. anteisoheptadecanoyl-phosphatidate cytidylyltransferase, EC 2.7.7.41
   CTP + 1,2-dianteisoheptadecanoyl-sn-glycerol 3-phosphate → PPi + H+ + CDP-1,2-dianteisoheptadecanoylglycerol  (cytosol_0)
   Genes: Carnobacterium_maltaromaticum_S47_bc42__testmultiplegenomes.RAST.CDS.2220

115. 6-methyl-trans-oct-2-enoyl-ACP:NAD+ oxidoreductase (A-specific), EC 1.3.1.0
   NADH + H+ + 6-methyl-trans-oct-2-enoyl-ACP → NAD + 6-methyl-octanoyl-ACP  (cytosol_0)
   Genes: Carnobacterium_maltaromaticum_S47_bc42__testmultiplegenomes.RAST.CDS.2765

116. 5-methyl-3-hydroxy-hexanoyl-ACP hydro-lyase, EC 4.2.1.0
   5-methyl-3-hydroxy-hexanoyl-ACP ⇌ H2O + 5-methyl-trans-hex-2-enoyl-ACP  (cytosol_0)
   Genes: Carnobacterium_maltaromaticum_S47_bc42__testmultiplegenomes.RAST.CDS.2334

117. 5-methyl-trans-hex-2-enoyl-ACP:NAD+ oxidoreductase (A-specific), EC 1.3.1.0
   NADH + H+ + 5-methyl-trans-hex-2-enoyl-ACP → NAD + 5-methyl-hexanoyl-ACP  (cytosol_0)
   Genes: Carnobacterium_maltaromaticum_S47_bc42__testmultiplegenomes.RAST.CDS.2765

118. 7-methyl-3-hydroxy-octanoyl-ACP hydro-lyase, EC 4.2.1.0
   7-methyl-3-hydroxy-octanoyl-ACP ⇌ H2O + 7-methyl-trans-oct-2-enoyl-ACP  (cytosol_0)
   Genes: Carnobacterium_maltaromaticum_S47_bc42__testmultiplegenomes.RAST.CDS.2334

119. 7-methyl-trans-oct-2-enoyl-ACP:NAD+ oxidoreductase (A-specific), EC 1.3.1.0
   NADH + H+ + 7-methyl-trans-oct-2-enoyl-ACP → NAD + 7-methyl-octanoyl-ACP  (cytosol_0)
   Genes: Carnobacterium_maltaromaticum_S47_bc42__testmultiplegenomes.RAST.CDS.2765

120. 12-methyl-trans-tetra-dec-2-enoyl-ACP:NAD+ oxidoreductase (A-specific), EC 1.3.1.0
   NADH + H+ + 12-methyl-trans-tetra-dec-2-enoyl-ACP → NAD + 12-methyl-tetra-decanoyl-ACP  (cytosol_0)
   Genes: Carnobacterium_maltaromaticum_S47_bc42__testmultiplegenomes.RAST.CDS.2765

121. ATP L selenomethione S adenosyltransferase, EC 2.5.1.6
   H2O + ATP + Selenomethionine → Phosphate + PPi + H+ + Se-Adenosylselenomethionine  (cytosol_0)
   Genes: Carnobacterium_maltaromaticum_S47_bc42__testmultiplegenomes.RAST.CDS.1225

122. NAD kinase (dTTP), EC 2.7.1.23
   NAD + TTP → NADP + H+ + dTDP  (cytosol_0)
   Genes: Carnobacterium_maltaromaticum_S47_bc42__testmultiplegenomes.RAST.CDS.2721

123. methionyl aminopeptidase
   H2O + gly-pro-L → Glycine + L-Proline  (cytosol_0)
   Genes: (Carnobacterium_maltaromaticum_S47_bc42__testmultiplegenomes.RAST.CDS.2881 or Carnobacterium_maltaromaticum_S47_bc42__testmultiplegenomes.RAST.CDS.922) or Carnobacterium_maltaromaticum_S47_bc42__testmultiplegenomes.RAST.CDS.2486

124. FACOAL150(anteiso), EC 6.2.1.3
   ATP + CoA + fa4 → PPi + AMP + fa4coa  (cytosol_0)
   Genes: Carnobacterium_maltaromaticum_S47_bc42__testmultiplegenomes.RAST.CDS.195

125. isopentadecanoyl-Diacylglycerol kinase, EC 2.7.1.107
   ATP + 1,2-Diisopentadecanoyl-sn-glycerol ⇌ ADP + 1,2-diisopentadecanoyl-sn-glycerol 3-phosphate  (cytosol_0)
   Genes: Carnobacterium_maltaromaticum_S47_bc42__testmultiplegenomes.RAST.CDS.2044

126. isopentadecanoyl-phosphatidate cytidylyltransferase, EC 2.7.7.41
   CTP + 1,2-diisopentadecanoyl-sn-glycerol 3-phosphate → PPi + H+ + CDP-1,2-diisopentadecanoylglycerol  (cytosol_0)
   Genes: Carnobacterium_maltaromaticum_S47_bc42__testmultiplegenomes.RAST.CDS.2220

127. 8-methyl-trans-dec-2-enoyl-ACP:NAD+ oxidoreductase (A-specific), EC 1.3.1.0
   NADH + H+ + 8-methyl-trans-dec-2-enoyl-ACP → NAD + 8-methyl-decanoyl-ACP  (cytosol_0)
   Genes: Carnobacterium_maltaromaticum_S47_bc42__testmultiplegenomes.RAST.CDS.2765

128. diacylglycerol kinase (n-C18:1), EC 2.7.1.107
   ATP + 1,2-Diacyl-sn-glycerol dioctadec-11-enoyl ⇌ ADP + 1,2-dioctadec-11-enoyl-sn-glycerol 3-phosphate  (cytosol_0)
   Genes: Carnobacterium_maltaromaticum_S47_bc42__testmultiplegenomes.RAST.CDS.2044

129. CDP-diacylglycerol synthetase (n-C18:1), EC 2.7.7.41
   CTP + 1,2-dioctadec-11-enoyl-sn-glycerol 3-phosphate → PPi + H+ + CDP-1,2-dioctadec-11-enoylglycerol  (cytosol_0)
   Genes: Carnobacterium_maltaromaticum_S47_bc42__testmultiplegenomes.RAST.CDS.2220

130. diacylglycerol kinase (n-C16:0), EC 2.7.1.107
   ATP + 1,2-Diacyl-sn-glycerol dihexadecanoyl → ADP + 1,2-dihexadecanoyl-sn-glycerol 3-phosphate  (cytosol_0)
   Genes: Carnobacterium_maltaromaticum_S47_bc42__testmultiplegenomes.RAST.CDS.2044

131. CDP-diacylglycerol synthetase (n-C16:0), EC 2.7.7.41
   CTP + 1,2-dihexadecanoyl-sn-glycerol 3-phosphate → PPi + H+ + CDP-1,2-dihexadecanoylglycerol  (cytosol_0)
   Genes: Carnobacterium_maltaromaticum_S47_bc42__testmultiplegenomes.RAST.CDS.2220

132. 14-methyl-trans-pentadec-2-enoyl-ACP:NAD+ oxidoreductase (A-specific), EC 1.3.1.0
   NADH + H+ + 14-methyl-trans-pentadec-2-enoyl-ACP → NAD + 14-methyl-pentadecanoyl-ACP  (cytosol_0)
   Genes: Carnobacterium_maltaromaticum_S47_bc42__testmultiplegenomes.RAST.CDS.2765

133. 13-methyl-trans-tetra-dec-2-enoyl-ACP:NAD+ oxidoreductase (A-specific), EC 1.3.1.0
   NADH + H+ + 13-methyl-trans-tetra-dec-2-enoyl-ACP → NAD + 13-methyl-tetra-decanoyl-ACP  (cytosol_0)
   Genes: Carnobacterium_maltaromaticum_S47_bc42__testmultiplegenomes.RAST.CDS.2765

134. isoheptadecanoyl-lipoteichoic acid synthesis (n=24), linked, unsubstituted, EC 2.7.8.12
   24 CDPglycerol + Diglucosyl-1,2 diisoheptadecanoylglycerol ⇌ 24 CMP + 24 H+ + Isoheptadecanoyllipoteichoic acid (n=24), linked, unsubstituted  (cytosol_0)
   Genes: Carnobacterium_maltaromaticum_S47_bc42__testmultiplegenomes.RAST.CDS.909

135. isoheptadecanoyl-lipoteichoic acid synthesis (n=24), unlinked, D-alanine substituted
   24 ATP + 24 D-Alanine + Isoheptadecanoyllipoteichoic acid (n=24), linked, unsubstituted → 24 PPi + 24 AMP + 48 H+ + Isoheptadecanoyllipoteichoic acid (n=24), linked, D-alanine substituted  (cytosol_0)
   Genes: Carnobacterium_maltaromaticum_S47_bc42__testmultiplegenomes.RAST.CDS.2541 or Carnobacterium_maltaromaticum_S47_bc42__testmultiplegenomes.RAST.CDS.2540

136. Undecaprenyl-diphospho-N-acetylmuramoyl-(N-acetylglucosamine)-, EC 6.3.1.2
   ATP + NH3 + Undecaprenyl-diphospho-N-acetylmuramoyl-(N-acetylglucosamine)-L-alanyl-D-glutamyl-L-lysyl-D-alanyl-D-alanine → ADP + Phosphate + H+ + Undecaprenyl-diphospho-N-acetylmuramoyl-(N-acetylglucosamine)-L-alanyl-D-glutaminyl-L-lysyl-D-alanyl-D-alanine  (cytosol_0)
   Genes: Carnobacterium_maltaromaticum_S47_bc42__testmultiplegenomes.RAST.CDS.2357

137. 10-methyl-trans-undec-2-enoyl-ACP:NAD+ oxidoreductase (A-specific), EC 1.3.1.0
   NADH + H+ + 10-methyl-trans-undec-2-enoyl-ACP → NAD + 10-methyl-undecanoyl-ACP  (cytosol_0)
   Genes: Carnobacterium_maltaromaticum_S47_bc42__testmultiplegenomes.RAST.CDS.2765

138. 6-methyl-trans-hept-2-enoyl-ACP:NAD+ oxidoreductase (A-specific), EC 1.3.1.0
   NADH + H+ + 6-methyl-trans-hept-2-enoyl-ACP → NAD + 6-methyl-heptanoyl-ACP  (cytosol_0)
   Genes: Carnobacterium_maltaromaticum_S47_bc42__testmultiplegenomes.RAST.CDS.2765

139. stearoyl-lipoteichoic acid synthesis (n=24), linked, unsubstituted, EC 2.7.8.12
   24 CDPglycerol + Diglucosyl-1,2 distearoylglycerol ⇌ 24 CMP + 24 H+ + Stearoyllipoteichoic acid (n=24), linked, unsubstituted  (cytosol_0)
   Genes: Carnobacterium_maltaromaticum_S47_bc42__testmultiplegenomes.RAST.CDS.909

140. stearoyl-lipoteichoic acid synthesis (n=24), linked, N-acetylglucosamine substituted, EC 2.7.8.-
   24 UDP-N-acetylglucosamine + Stearoyllipoteichoic acid (n=24), linked, unsubstituted ⇌ 24 UDP + Stearoyllipoteichoic acid (n=24), linked, N-acetyl-D-glucosamine  (cytosol_0)
   Genes: Carnobacterium_maltaromaticum_S47_bc42__testmultiplegenomes.RAST.CDS.3086

141. stearoyl-lipoteichoic acid synthesis (n=24), linked, glucose substituted, EC 2.4.1.52
   24 UDP-glucose + Stearoyllipoteichoic acid (n=24), linked, unsubstituted ⇌ 24 UDP + Stearoyllipoteichoic acid (n=24), linked, glucose substituted  (cytosol_0)
   Genes: Carnobacterium_maltaromaticum_S47_bc42__testmultiplegenomes.RAST.CDS.19

142. stearoyl-lipoteichoic acid synthesis (n=24), unlinked, D-alanine substituted
   24 ATP + 24 D-Alanine + Stearoyllipoteichoic acid (n=24), linked, unsubstituted → 24 PPi + 24 AMP + 48 H+ + Stearoyllipoteichoic acid (n=24), linked, D-alanine substituted  (cytosol_0)
   Genes: Carnobacterium_maltaromaticum_S47_bc42__testmultiplegenomes.RAST.CDS.2541 or Carnobacterium_maltaromaticum_S47_bc42__testmultiplegenomes.RAST.CDS.2540

143. 11-methyl-3-hydroxy-dodecanoyl-ACP hydro-lyase, EC 4.2.1.0
   11-methyl-3-hydroxy-dodecanoyl-ACP ⇌ H2O + 11-methyl-trans-dodec-2-enoyl-ACP  (cytosol_0)
   Genes: Carnobacterium_maltaromaticum_S47_bc42__testmultiplegenomes.RAST.CDS.2334

144. 11-methyl-trans-dodec-2-enoyl-ACP:NAD+ oxidoreductase (A-specific), EC 1.3.1.0
   NADH + H+ + 11-methyl-trans-dodec-2-enoyl-ACP → NAD + 11-methyl-dodecanoyl-ACP  (cytosol_0)
   Genes: Carnobacterium_maltaromaticum_S47_bc42__testmultiplegenomes.RAST.CDS.2765

145. guanylate kinase (GMP:dATP)
   H+ + dATP + GMP ⇌ GDP + dADP  (cytosol_0)
   Genes: Carnobacterium_maltaromaticum_S47_bc42__testmultiplegenomes.RAST.CDS.1699

146. Isomaltose 6-alpha-D-glucanohydrolase, EC 3.2.1.10
   H2O + Brachiose → 2 D-Glucose  (cytosol_0)
   Genes: Carnobacterium_maltaromaticum_S47_bc42__testmultiplegenomes.RAST.CDS.2827 or Carnobacterium_maltaromaticum_S47_bc42__testmultiplegenomes.RAST.CDS.2828

147. Maltodextrin glucosidase (maltotetraose)
   H2O + Maltotetraose ⇌ D-Glucose + Amylotriose  (cytosol_0)
   Genes: Carnobacterium_maltaromaticum_S47_bc42__testmultiplegenomes.RAST.CDS.2827 or Carnobacterium_maltaromaticum_S47_bc42__testmultiplegenomes.RAST.CDS.2828

148. Maltodextrin glucosidase (maltoheptaose)
   H2O + Maltoheptaose ⇌ D-Glucose + Maltohexaose  (cytosol_0)
   Genes: Carnobacterium_maltaromaticum_S47_bc42__testmultiplegenomes.RAST.CDS.2827 or Carnobacterium_maltaromaticum_S47_bc42__testmultiplegenomes.RAST.CDS.2828

149. RNA transcription
   → RNA transcription  (cytosol_0)
   Genes: (Carnobacterium_maltaromaticum_S47_bc42__testmultiplegenomes.RAST.CDS.2211 or Carnobacterium_maltaromaticum_S47_bc42__testmultiplegenomes.RAST.CDS.2210 or Carnobacterium_maltaromaticum_S47_bc42__testmultiplegenomes.RAST.CDS.2209) and Carnobacterium_maltaromaticum_S47_bc42__testmultiplegenomes.RAST.CDS.94 and (Carnobacterium_maltaromaticum_S47_bc42__testmultiplegenomes.RAST.CDS.4001 or Carnobacterium_maltaromaticum_S47_bc42__testmultiplegenomes.RAST.CDS.3998 or Carnobacterium_maltaromaticum_S47_bc42__testmultiplegenomes.RAST.CDS.4002 or Carnobacterium_maltaromaticum_S47_bc42__testmultiplegenomes.RAST.CDS.4000 or Carnobacterium_maltaromaticum_S47_bc42__testmultiplegenomes.RAST.CDS.3996 or Carnobacterium_maltaromaticum_S47_bc42__testmultiplegenomes.RAST.CDS.3999 or Carnobacterium_maltaromaticum_S47_bc42__testmultiplegenomes.RAST.CDS.3997) and (Carnobacterium_maltaromaticum_S47_bc42__testmultiplegenomes.RAST.CDS.2028 or Carnobacterium_maltaromaticum_S47_bc42__testmultiplegenomes.RAST.CDS.2322 or Carnobacterium_maltaromaticum_S47_bc42__testmultiplegenomes.RAST.CDS.2321) and (Carnobacterium_maltaromaticum_S47_bc42__testmultiplegenomes.RAST.CDS.96 or Carnobacterium_maltaromaticum_S47_bc42__testmultiplegenomes.RAST.CDS.95) and Carnobacterium_maltaromaticum_S47_bc42__testmultiplegenomes.RAST.CDS.4274 and Carnobacterium_maltaromaticum_S47_bc42__testmultiplegenomes.RAST.CDS.3960 and Carnobacterium_maltaromaticum_S47_bc42__testmultiplegenomes.RAST.CDS.1726 and (Carnobacterium_maltaromaticum_S47_bc42__testmultiplegenomes.RAST.CDS.4001 or Carnobacterium_maltaromaticum_S47_bc42__testmultiplegenomes.RAST.CDS.3998 or Carnobacterium_maltaromaticum_S47_bc42__testmultiplegenomes.RAST.CDS.4002 or Carnobacterium_maltaromaticum_S47_bc42__testmultiplegenomes.RAST.CDS.4000 or Carnobacterium_maltaromaticum_S47_bc42__testmultiplegenomes.RAST.CDS.3996 or Carnobacterium_maltaromaticum_S47_bc42__testmultiplegenomes.RAST.CDS.3999 or Carnobacterium_maltaromaticum_S47_bc42__testmultiplegenomes.RAST.CDS.3997)

150. 3-hydroxyacyl-[acyl-carrier-protein] dehydratase (n-C12:1), EC 4.2.1.61
   (R)-3-hydroxy-cis-dodec-5-enoyl-[acyl-carrier protein] ⇌ H2O + trans-3-cis-5-dodecenoyl-[acyl-carrier protein]  (cytosol_0)
   Genes: Carnobacterium_maltaromaticum_S47_bc42__testmultiplegenomes.RAST.CDS.2334

151. murein D,D-carboxypeptidase (murein5p4p) (periplasm), EC 3.4.16.4
   H2O + two linked disacharide pentapeptide and tetrapeptide murein units (uncrosslinked, middle of chain) ⇌ D-Alanine + two linked disacharide tetrapeptide murein units (uncrosslinked, middle of chain)  (cytosol_0)
   Genes: Carnobacterium_maltaromaticum_S47_bc42__testmultiplegenomes.RAST.CDS.244 or Carnobacterium_maltaromaticum_S47_bc42__testmultiplegenomes.RAST.CDS.928 or Carnobacterium_maltaromaticum_S47_bc42__testmultiplegenomes.RAST.CDS.27 or Carnobacterium_maltaromaticum_S47_bc42__testmultiplegenomes.RAST.CDS.1002

152. myristoyl-lipoteichoic acid synthesis (n=24), unlinked, D-alanine substituted
   24 ATP + 24 D-Alanine + Myristoyllipoteichoic acid (n=24), linked, unsubstituted → 24 PPi + 24 AMP + 50 H+ + Myristoyllipoteichoic acid (n=24), linked, D-alanine substituted  (cytosol_0)
   Genes: Carnobacterium_maltaromaticum_S47_bc42__testmultiplegenomes.RAST.CDS.2540 or Carnobacterium_maltaromaticum_S47_bc42__testmultiplegenomes.RAST.CDS.2541

153. isopentadecanoyl-lipoteichoic acid synthesis (n=24), unlinked, D-alanine substituted
   24 ATP + 24 D-Alanine + Isopentadecanoyllipoteichoic acid (n=24), linked, unsubstituted → 24 PPi + 24 AMP + 48 H+ + Isopentadecanoyllipoteichoic acid (n=24), linked, D-alanine substituted  (cytosol_0)
   Genes: Carnobacterium_maltaromaticum_S47_bc42__testmultiplegenomes.RAST.CDS.2541 or Carnobacterium_maltaromaticum_S47_bc42__testmultiplegenomes.RAST.CDS.2540

154. isotetradecanoyl-lipoteichoic acid synthesis (n=24), unlinked, D-alanine substituted
   24 ATP + 24 D-Alanine + Isotetradecanoyllipoteichoic acid (n=24), linked, unsubstituted → 24 PPi + 24 AMP + 48 H+ + Isotetradecanoyllipoteichoic acid (n=24), linked, D-alanine substituted  (cytosol_0)
   Genes: Carnobacterium_maltaromaticum_S47_bc42__testmultiplegenomes.RAST.CDS.2540 or Carnobacterium_maltaromaticum_S47_bc42__testmultiplegenomes.RAST.CDS.2541

155. UDP-N-acetylmuramoyl-L-alanyl-D-gamma-glutamyl-meso-2,6-diaminopimelate-D-alanine L,D-carboxypeptidase
   H2O + UDP-N-acetylmuramoyl-L-alanyl-D-gamma-glutamyl-meso-2,6-diaminopimelate-D-alanine ⇌ D-Alanine + UDP-N-acetylmuramoyl-L-alanyl-D-gamma-glutamyl-meso-2-6-diaminopimelate  (cytosol_0)
   Genes: Carnobacterium_maltaromaticum_S47_bc42__testmultiplegenomes.RAST.CDS.2101 or Carnobacterium_maltaromaticum_S47_bc42__testmultiplegenomes.RAST.CDS.2100 or Carnobacterium_maltaromaticum_S47_bc42__testmultiplegenomes.RAST.CDS.1920

156. palmitoyl-lipoteichoic acid synthesis (n=24), unlinked, D-alanine substituted
   24 ATP + 24 D-Alanine + Palmitoyllipoteichoic acid (n=24), linked, unsubstituted → 24 PPi + 24 AMP + 48 H+ + Palmitoyllipoteichoic acid (n=24), linked, D-alanine substituted  (cytosol_0)
   Genes: Carnobacterium_maltaromaticum_S47_bc42__testmultiplegenomes.RAST.CDS.2541 or Carnobacterium_maltaromaticum_S47_bc42__testmultiplegenomes.RAST.CDS.2540

157. anteisopentadecanoyl-lipoteichoic acid synthesis (n=24), unlinked, D-alanine substituted
   24 ATP + 24 D-Alanine + Anteisopentadecanoyllipoteichoic acid (n=24), linked, unsubstituted → 24 PPi + 24 AMP + 47 H+ + Anteisopentadecanoyllipoteichoic acid (n=24), linked, D-alanine substituted  (cytosol_0)
   Genes: Carnobacterium_maltaromaticum_S47_bc42__testmultiplegenomes.RAST.CDS.2540 or Carnobacterium_maltaromaticum_S47_bc42__testmultiplegenomes.RAST.CDS.2541

158. D-alanine-poly(phosphoribitol) ligase, EC 6.1.1.13
   45 ATP + 45 D-Alanine + Prenol-45n teichoic acid → 45 PPi + 45 AMP + 90 H+ + Prenol-45n teichoic acid-alanine substituted  (cytosol_0)
   Genes: Carnobacterium_maltaromaticum_S47_bc42__testmultiplegenomes.RAST.CDS.2544 and (Carnobacterium_maltaromaticum_S47_bc42__testmultiplegenomes.RAST.CDS.2541 or Carnobacterium_maltaromaticum_S47_bc42__testmultiplegenomes.RAST.CDS.2540) and Carnobacterium_maltaromaticum_S47_bc42__testmultiplegenomes.RAST.CDS.2543

159. murein D,D-carboxypeptidase (murein5px4p) (periplasm), EC 3.4.16.4
   H2O + two disacharide linked murein units, pentapeptide crosslinked tetrapeptide (A2pm->D-ala) (middle of chain) ⇌ D-Alanine + two disacharide linked murein units, tetrapeptide corsslinked tetrapeptide (A2pm->D-ala) (middle of chain)  (cytosol_0)
   Genes: Carnobacterium_maltaromaticum_S47_bc42__testmultiplegenomes.RAST.CDS.244 or Carnobacterium_maltaromaticum_S47_bc42__testmultiplegenomes.RAST.CDS.928 or Carnobacterium_maltaromaticum_S47_bc42__testmultiplegenomes.RAST.CDS.27 or Carnobacterium_maltaromaticum_S47_bc42__testmultiplegenomes.RAST.CDS.1002

160. anteisoheptadecanoyl-lipoteichoic acid synthesis (n=24), unlinked, D-alanine substituted
   24 ATP + 24 D-Alanine + Anteisoheptadecanoyllipoteichoic acid (n=24), linked, unsubstituted → 24 PPi + 24 AMP + 48 H+ + Anteisoheptadecanoyllipoteichoic acid (n=24), linked, D-alanine substituted  (cytosol_0)
   Genes: Carnobacterium_maltaromaticum_S47_bc42__testmultiplegenomes.RAST.CDS.2540 or Carnobacterium_maltaromaticum_S47_bc42__testmultiplegenomes.RAST.CDS.2541

161. 14-methyl-3-hydroxy-hexa-decanoyl-ACP hydro-lyase, EC 4.2.1.0
   14-methyl-3-hydroxy-hexa-decanoyl-ACP ⇌ H2O + 14-methyl-trans-hexa-dec-2-enoyl-ACP  (cytosol_0)
   Genes: Carnobacterium_maltaromaticum_S47_bc42__testmultiplegenomes.RAST.CDS.2334

162. 14-methyl-trans-hexa-dec-2-enoyl-ACP:NAD+ oxidoreductase (A-specific), EC 1.3.1.0
   NADH + H+ + 14-methyl-trans-hexa-dec-2-enoyl-ACP → NAD + 14-methyl-hexa-decanoyl-ACP  (cytosol_0)
   Genes: Carnobacterium_maltaromaticum_S47_bc42__testmultiplegenomes.RAST.CDS.2765

163. Acetyl-CoA:maltose O-acetyltransferase, EC 2.3.1.79
   Acetyl-CoA + Maltose → CoA + Acetyl-maltose  (cytosol_0)
   Genes: Carnobacterium_maltaromaticum_S47_bc42__testmultiplegenomes.RAST.CDS.309 or Carnobacterium_maltaromaticum_S47_bc42__testmultiplegenomes.RAST.CDS.1092

164. aminopeptidase, EC 3.4.13.18
   H2O + Ala-Leu → L-Alanine + L-Leucine  (cytosol_0)
   Genes: (Carnobacterium_maltaromaticum_S47_bc42__testmultiplegenomes.RAST.CDS.2881 or Carnobacterium_maltaromaticum_S47_bc42__testmultiplegenomes.RAST.CDS.922) or Carnobacterium_maltaromaticum_S47_bc42__testmultiplegenomes.RAST.CDS.2486

165. isotetradecanoyl-lipoteichoic acid synthesis (n=24), linked, unsubstituted, EC 2.7.8.12
   24 CDPglycerol + Diglucosyl-1,2 diisotetradecanoylglycerol ⇌ 24 CMP + 24 H+ + Isotetradecanoyllipoteichoic acid (n=24), linked, unsubstituted  (cytosol_0)
   Genes: Carnobacterium_maltaromaticum_S47_bc42__testmultiplegenomes.RAST.CDS.909

166. isotetradecanoyl-lipoteichoic acid synthesis (n=24), linked, glucose substituted, EC 2.4.1.52
   24 UDP-glucose + Isotetradecanoyllipoteichoic acid (n=24), linked, unsubstituted ⇌ 24 UDP + Isotetradecanoyllipoteichoic acid (n=24), linked, glucose substituted  (cytosol_0)
   Genes: Carnobacterium_maltaromaticum_S47_bc42__testmultiplegenomes.RAST.CDS.19

167. isotetradecanoyl-lipoteichoic acid synthesis (n=24), linked, N-acetylglucosamine substituted, EC 2.7.8.-
   24 UDP-N-acetylglucosamine + Isotetradecanoyllipoteichoic acid (n=24), linked, unsubstituted ⇌ 24 UDP + Isotetradecanoyllipoteichoic acid (n=24), linked, N-acetyl-D-glucosamine  (cytosol_0)
   Genes: Carnobacterium_maltaromaticum_S47_bc42__testmultiplegenomes.RAST.CDS.3086

168. 15-methyl-3-hydroxy-hexa-decanoyl-ACP hydro-lyase, EC 4.2.1.0
   15-methyl-3-hydroxy-hexa-decanoyl-ACP ⇌ H2O + 15-methyl-trans-hexa-dec-2-enoyl-ACP  (cytosol_0)
   Genes: Carnobacterium_maltaromaticum_S47_bc42__testmultiplegenomes.RAST.CDS.2334

169. 15-methyl-trans-hexa-dec-2-enoyl-ACP:NAD+ oxidoreductase (A-specific), EC 1.3.1.0
   NADH + H+ + 15-methyl-trans-hexa-dec-2-enoyl-ACP → NAD + 15-methyl-hexa-decanoyl-ACP  (cytosol_0)
   Genes: Carnobacterium_maltaromaticum_S47_bc42__testmultiplegenomes.RAST.CDS.2765

170. FACOAL170(anteiso), EC 6.2.1.3
   ATP + CoA + fa12 → PPi + AMP + fa12coa  (cytosol_0)
   Genes: Carnobacterium_maltaromaticum_S47_bc42__testmultiplegenomes.RAST.CDS.195

171. Protein biosynthesis
   → Protein biosynthesis  (cytosol_0)
   Genes: (Carnobacterium_maltaromaticum_S47_bc42__testmultiplegenomes.RAST.CDS.1479 and Carnobacterium_maltaromaticum_S47_bc42__testmultiplegenomes.RAST.CDS.3977 and Carnobacterium_maltaromaticum_S47_bc42__testmultiplegenomes.RAST.CDS.12 and Carnobacterium_maltaromaticum_S47_bc42__testmultiplegenomes.RAST.CDS.3976 and Carnobacterium_maltaromaticum_S47_bc42__testmultiplegenomes.RAST.CDS.2911 and (Carnobacterium_maltaromaticum_S47_bc42__testmultiplegenomes.RAST.CDS.3752 or Carnobacterium_maltaromaticum_S47_bc42__testmultiplegenomes.RAST.CDS.3754 or Carnobacterium_maltaromaticum_S47_bc42__testmultiplegenomes.RAST.CDS.3753) and Carnobacterium_maltaromaticum_S47_bc42__testmultiplegenomes.RAST.CDS.1391 and (Carnobacterium_maltaromaticum_S47_bc42__testmultiplegenomes.RAST.CDS.1408 or Carnobacterium_maltaromaticum_S47_bc42__testmultiplegenomes.RAST.CDS.1409) and Carnobacterium_maltaromaticum_S47_bc42__testmultiplegenomes.RAST.CDS.3971 and Carnobacterium_maltaromaticum_S47_bc42__testmultiplegenomes.RAST.CDS.248 and Carnobacterium_maltaromaticum_S47_bc42__testmultiplegenomes.RAST.CDS.3963 and Carnobacterium_maltaromaticum_S47_bc42__testmultiplegenomes.RAST.CDS.4059 and Carnobacterium_maltaromaticum_S47_bc42__testmultiplegenomes.RAST.CDS.2078 and (Carnobacterium_maltaromaticum_S47_bc42__testmultiplegenomes.RAST.CDS.3992 or Carnobacterium_maltaromaticum_S47_bc42__testmultiplegenomes.RAST.CDS.2061) and Carnobacterium_maltaromaticum_S47_bc42__testmultiplegenomes.RAST.CDS.1733 and Carnobacterium_maltaromaticum_S47_bc42__testmultiplegenomes.RAST.CDS.3225 and (Carnobacterium_maltaromaticum_S47_bc42__testmultiplegenomes.RAST.CDS.4036 or Carnobacterium_maltaromaticum_S47_bc42__testmultiplegenomes.RAST.CDS.2375 or Carnobacterium_maltaromaticum_S47_bc42__testmultiplegenomes.RAST.CDS.702) and Carnobacterium_maltaromaticum_S47_bc42__testmultiplegenomes.RAST.CDS.1706 and Carnobacterium_maltaromaticum_S47_bc42__testmultiplegenomes.RAST.CDS.1714 and Carnobacterium_maltaromaticum_S47_bc42__testmultiplegenomes.RAST.CDS.3987 and Carnobacterium_maltaromaticum_S47_bc42__testmultiplegenomes.RAST.CDS.1349 and Carnobacterium_maltaromaticum_S47_bc42__testmultiplegenomes.RAST.CDS.2561 and Carnobacterium_maltaromaticum_S47_bc42__testmultiplegenomes.RAST.CDS.1350 and Carnobacterium_maltaromaticum_S47_bc42__testmultiplegenomes.RAST.CDS.4275 and Carnobacterium_maltaromaticum_S47_bc42__testmultiplegenomes.RAST.CDS.1624 and Carnobacterium_maltaromaticum_S47_bc42__testmultiplegenomes.RAST.CDS.3979 and Carnobacterium_maltaromaticum_S47_bc42__testmultiplegenomes.RAST.CDS.3982 and Carnobacterium_maltaromaticum_S47_bc42__testmultiplegenomes.RAST.CDS.3988 and (Carnobacterium_maltaromaticum_S47_bc42__testmultiplegenomes.RAST.CDS.703 or Carnobacterium_maltaromaticum_S47_bc42__testmultiplegenomes.RAST.CDS.3973) and Carnobacterium_maltaromaticum_S47_bc42__testmultiplegenomes.RAST.CDS.1642 and Carnobacterium_maltaromaticum_S47_bc42__testmultiplegenomes.RAST.CDS.3974 and Carnobacterium_maltaromaticum_S47_bc42__testmultiplegenomes.RAST.CDS.10 and Carnobacterium_maltaromaticum_S47_bc42__testmultiplegenomes.RAST.CDS.3980 and Carnobacterium_maltaromaticum_S47_bc42__testmultiplegenomes.RAST.CDS.3947 and Carnobacterium_maltaromaticum_S47_bc42__testmultiplegenomes.RAST.CDS.3959 and Carnobacterium_maltaromaticum_S47_bc42__testmultiplegenomes.RAST.CDS.2909 and Carnobacterium_maltaromaticum_S47_bc42__testmultiplegenomes.RAST.CDS.2033 and (Carnobacterium_maltaromaticum_S47_bc42__testmultiplegenomes.RAST.CDS.2034 or Carnobacterium_maltaromaticum_S47_bc42__testmultiplegenomes.RAST.CDS.2035) and Carnobacterium_maltaromaticum_S47_bc42__testmultiplegenomes.RAST.CDS.3962 and Carnobacterium_maltaromaticum_S47_bc42__testmultiplegenomes.RAST.CDS.3978 and Carnobacterium_maltaromaticum_S47_bc42__testmultiplegenomes.RAST.CDS.3961 and (Carnobacterium_maltaromaticum_S47_bc42__testmultiplegenomes.RAST.CDS.1494 or Carnobacterium_maltaromaticum_S47_bc42__testmultiplegenomes.RAST.CDS.1495) and (Carnobacterium_maltaromaticum_S47_bc42__testmultiplegenomes.RAST.CDS.3993 or Carnobacterium_maltaromaticum_S47_bc42__testmultiplegenomes.RAST.CDS.2062) and (Carnobacterium_maltaromaticum_S47_bc42__testmultiplegenomes.RAST.CDS.572 or Carnobacterium_maltaromaticum_S47_bc42__testmultiplegenomes.RAST.CDS.573 or Carnobacterium_maltaromaticum_S47_bc42__testmultiplegenomes.RAST.CDS.571) and Carnobacterium_maltaromaticum_S47_bc42__testmultiplegenomes.RAST.CDS.3967 and (Carnobacterium_maltaromaticum_S47_bc42__testmultiplegenomes.RAST.CDS.1346 or Carnobacterium_maltaromaticum_S47_bc42__testmultiplegenomes.RAST.CDS.1345 or Carnobacterium_maltaromaticum_S47_bc42__testmultiplegenomes.RAST.CDS.838) and Carnobacterium_maltaromaticum_S47_bc42__testmultiplegenomes.RAST.CDS.3981 and Carnobacterium_maltaromaticum_S47_bc42__testmultiplegenomes.RAST.CDS.2229 and Carnobacterium_maltaromaticum_S47_bc42__testmultiplegenomes.RAST.CDS.3975 and Carnobacterium_maltaromaticum_S47_bc42__testmultiplegenomes.RAST.CDS.1550 and Carnobacterium_maltaromaticum_S47_bc42__testmultiplegenomes.RAST.CDS.2079 and Carnobacterium_maltaromaticum_S47_bc42__testmultiplegenomes.RAST.CDS.1737 and (Carnobacterium_maltaromaticum_S47_bc42__testmultiplegenomes.RAST.CDS.3969 or Carnobacterium_maltaromaticum_S47_bc42__testmultiplegenomes.RAST.CDS.3970) and Carnobacterium_maltaromaticum_S47_bc42__testmultiplegenomes.RAST.CDS.3985 and Carnobacterium_maltaromaticum_S47_bc42__testmultiplegenomes.RAST.CDS.2661 and Carnobacterium_maltaromaticum_S47_bc42__testmultiplegenomes.RAST.CDS.1815 and (Carnobacterium_maltaromaticum_S47_bc42__testmultiplegenomes.RAST.CDS.1298 or Carnobacterium_maltaromaticum_S47_bc42__testmultiplegenomes.RAST.CDS.1297) and (Carnobacterium_maltaromaticum_S47_bc42__testmultiplegenomes.RAST.CDS.4029 or Carnobacterium_maltaromaticum_S47_bc42__testmultiplegenomes.RAST.CDS.4030) and Carnobacterium_maltaromaticum_S47_bc42__testmultiplegenomes.RAST.CDS.1512 and Carnobacterium_maltaromaticum_S47_bc42__testmultiplegenomes.RAST.CDS.15 and (Carnobacterium_maltaromaticum_S47_bc42__testmultiplegenomes.RAST.CDS.3984 or Carnobacterium_maltaromaticum_S47_bc42__testmultiplegenomes.RAST.CDS.3983) and Carnobacterium_maltaromaticum_S47_bc42__testmultiplegenomes.RAST.CDS.2562 and Carnobacterium_maltaromaticum_S47_bc42__testmultiplegenomes.RAST.CDS.3986 and (Carnobacterium_maltaromaticum_S47_bc42__testmultiplegenomes.RAST.CDS.431 or Carnobacterium_maltaromaticum_S47_bc42__testmultiplegenomes.RAST.CDS.430) and Carnobacterium_maltaromaticum_S47_bc42__testmultiplegenomes.RAST.CDS.1510 and Carnobacterium_maltaromaticum_S47_bc42__testmultiplegenomes.RAST.CDS.2910 and Carnobacterium_maltaromaticum_S47_bc42__testmultiplegenomes.RAST.CDS.3968 and Carnobacterium_maltaromaticum_S47_bc42__testmultiplegenomes.RAST.CDS.2052 and Carnobacterium_maltaromaticum_S47_bc42__testmultiplegenomes.RAST.CDS.3972 and Carnobacterium_maltaromaticum_S47_bc42__testmultiplegenomes.RAST.CDS.3946 and Carnobacterium_maltaromaticum_S47_bc42__testmultiplegenomes.RAST.CDS.4057 and (Carnobacterium_maltaromaticum_S47_bc42__testmultiplegenomes.RAST.CDS.1254 or Carnobacterium_maltaromaticum_S47_bc42__testmultiplegenomes.RAST.CDS.1253) and Carnobacterium_maltaromaticum_S47_bc42__testmultiplegenomes.RAST.CDS.4031) or Carnobacterium_maltaromaticum_S47_bc42__testmultiplegenomes.RAST.CDS.563 or Carnobacterium_maltaromaticum_S47_bc42__testmultiplegenomes.RAST.CDS.1575 or Carnobacterium_maltaromaticum_S47_bc42__testmultiplegenomes.RAST.CDS.4032 or (Carnobacterium_maltaromaticum_S47_bc42__testmultiplegenomes.RAST.CDS.4028 or Carnobacterium_maltaromaticum_S47_bc42__testmultiplegenomes.RAST.CDS.4027)